AGORA2 Escherichia coli 2860050: Glycolysis/gluconeogenesis
Organism: Escherichia coli 2860050
38 reactions and 68 genes.

1. 6-phospho-beta-glucosidase, EC 3.2.1.86
   H2O + Salicin 6-phosphate → 2-(Hydroxymethyl)phenol + D-Glucose 6-phosphate  (cytosol)
   Genes: WP_000012618.1 or WP_001344773.1 or WP_000643231.1 or EC2860050_RS16290 or WP_000110316.1 or EC2860050_RS20980 or EC2860050_RS08825 or WP_001711893.1

2. alpha-D-Glucose 6-phosphate ketol-isomerase, EC 5.3.1.9
   D-Glucose 6-phosphate ⇌ beta-D-glucose 6-phosphate  (cytosol)
   Genes: EC2860050_RS22555 or WP_000790009.1

3. beta-D-Glucose 6-phosphate ketol-isomerase, EC 5.3.1.9
   beta-D-glucose 6-phosphate ⇌ D-Fructose 6-phosphate  (cytosol)
   Genes: EC2860050_RS22555 or WP_000790009.1

4. Phosphofructokinase, EC 2.7.1.11
   ATP + D-Fructose 6-phosphate → ADP + D-Fructose 1,6-bisphosphate + H+  (cytosol)
   Genes: 1116021.3.1974_23.peg or 1116021.3.856_22.peg

5. Fructose-Bisphosphate Aldolase, EC 4.1.2.13
   D-Fructose 1,6-bisphosphate ⇌ Dihydroxyacetone phosphate + Glyceraldehyde 3-phosphate  (cytosol)
   Genes: 1116021.3.2374_4.peg or 1116021.3.3239_5.peg

6. Triose-Phosphate Isomerase, EC 5.3.1.1
   Dihydroxyacetone phosphate ⇌ Glyceraldehyde 3-phosphate  (cytosol)
   Genes: 1116021.3.4341_45.peg

7. Glyceraldehyde-3-Phosphate Dehydrogenase, EC 1.2.1.12, 1.2.1.59
   Glyceraldehyde 3-phosphate + NAD+ + phosphate ⇌ 3-Phospho-D-glyceroyl phosphate + H+ + NADH  (cytosol)
   Genes: 1116021.3.1575_11.peg

8. Acylphosphatase, EC 3.6.1.7
   3-Phospho-D-glyceroyl phosphate + H2O → 3-Phospho-D-glycerate + H+ + phosphate  (cytosol)
   Genes: EC2860050_RS05180

9. Phosphoglycerate Kinase, EC 2.7.2.3
   3-Phospho-D-glycerate + ATP ⇌ 3-Phospho-D-glyceroyl phosphate + ADP  (cytosol)
   Genes: 1116021.3.3240_30.peg

10. Diphosphoglyceromutase, EC 5.4.2.4
   3-Phospho-D-glyceroyl phosphate ⇌ 2,3-bisphosphonato-D-glycerate(5-) + H+  (cytosol)
   Genes: EC2860050_RS11700 or EC2860050_RS11590

11. Phosphoglycerate Mutase, EC 5.4.2.1, 5.4.2.11, 5.4.2.12
   D-Glycerate 2-phosphate ⇌ 3-Phospho-D-glycerate  (cytosol)
   Genes: 1116021.3.4903_33.peg or 1116021.3.729_33.peg

12. Fructose-Bisphosphatase, EC 3.1.3.11
   D-Fructose 1,6-bisphosphate + H2O → D-Fructose 6-phosphate + phosphate  (cytosol)
   Genes: 1116021.3.3249_10.peg or 1116021.3.4347_10.peg or 1116021.3.4696_8.peg

13. Glucose-6-Phosphate Isomerase, EC 5.3.1.9
   D-Glucose 6-phosphate ⇌ D-Fructose 6-phosphate  (cytosol)
   Genes: 1116021.3.4443_27.peg

14. phosphoglucomutase, EC 5.4.2.2
   beta D-Glucose 1-phosphate ⇌ beta-D-glucose 6-phosphate  (cytosol)
   Genes: (WP_000775799.1 or EC2860050_RS07615) or (WP_000775799.1 or EC2860050_RS07615)

15. Phosphoglucomutase, EC 5.4.2.2, 5.4.2.5, 5.4.2.8
   D-Glucose 1-phosphate ⇌ D-Glucose 6-phosphate  (cytosol)
   Genes: EC2860050_RS03165 or (EC2860050_RS07615 or WP_000775799.1)

16. Salicin 6 phosphate glucohydrolase, EC 3.2.1.86
   H2O + Salicin 6-phosphate → 2-(Hydroxymethyl)phenol + beta-D-glucose 6-phosphate  (cytosol)
   Genes: EC2860050_RS15150 or (WP_001344773.1 or WP_000643231.1 or WP_000012618.1 or EC2860050_RS08825 or WP_001711893.1 or WP_000110316.1 or EC2860050_RS20980 or EC2860050_RS16290) or (EC2860050_RS16290 or EC2860050_RS08825 or WP_001711893.1 or WP_000110316.1 or EC2860050_RS20980 or WP_000012618.1 or WP_000643231.1 or WP_001344773.1)

17. Arbutin 6-phosphate glucohydrolase, EC 3.2.1.86
   Arbutin 6-phosphate + H2O → D-Glucose 6-phosphate + Hydroquinone  (cytosol)
   Genes: EC2860050_RS16290 or WP_001711893.1 or EC2860050_RS08825 or EC2860050_RS20980 or WP_000110316.1 or WP_000012618.1 or WP_001344773.1 or WP_000643231.1

18. Arbutin 6-phosphate glucohydrolase, EC 3.2.1.86
   Arbutin 6-phosphate + H2O → beta-D-glucose 6-phosphate + Hydroquinone  (cytosol)
   Genes: EC2860050_RS15150 or (EC2860050_RS16290 or WP_000110316.1 or EC2860050_RS20980 or WP_001711893.1 or EC2860050_RS08825 or WP_000012618.1 or WP_001344773.1 or WP_000643231.1) or (WP_000012618.1 or WP_001344773.1 or WP_000643231.1 or EC2860050_RS16290 or EC2860050_RS08825 or WP_001711893.1 or WP_000110316.1 or EC2860050_RS20980)

19. alpha-D-Hexose 1-phosphate 1,6-phosphomutase
   alpha-D-Hexose 1-phosphate ⇌ alpha-D-Hexose 6-phosphate  (cytosol)
   Genes: WP_000775799.1 or EC2860050_RS07615

20. alcohol dehydrogenase (ethanol), EC 1.1.1.1, 1.1.1.71
   Ethanol + NAD+ ⇌ Acetaldehyde + H+ + NADH  (cytosol)
   Genes: (EC2860050_RS08350 or EC2860050_RS20195 or EC2860050_RS07020 or WP_001443420.1 or EC2860050_RS01480 or WP_000737335.1 or WP_001355796.1 or EC2860050_RS23985) or (EC2860050_RS07020 or WP_001443420.1 or EC2860050_RS20195 or EC2860050_RS08350 or EC2860050_RS01480 or WP_001355796.1 or WP_000737335.1 or EC2860050_RS23985)

21. Aldehyde Dehydrogenase (Acetaldehyde, NAD), EC 1.2.1.3, 1.2.1.5
   Acetaldehyde + H2O + NAD+ → Acetate + 2 H+ + NADH  (cytosol)
   Genes: WP_000153502.1 or WP_000183978.1 or WP_001497552.1 or WP_001712005.1

22. Acetyl Coenzyme A Synthetase, EC 6.2.1.1
   Acetate + ATP + CoA → Acetyl-CoA + AMP + Diphosphate  (cytosol)
   Genes: WP_001712194.1 or EC2860050_RS22800

23. pyruvate dehydrogenase (dihydrolipoamide) reversible, EC 2.3.1.12
   S-Acetyldihydrolipoamide + CoA ⇌ Acetyl-CoA + dihydrolipoamide  (cytosol)
   Genes: EC2860050_RS00555

24. pyruvate dehydrogenase (dihydrolipoamide dehydrogenase), EC 1.8.1.4
   dihydrolipoamide + NAD+ → H+ + lipoamide + NADH  (cytosol)
   Genes: EC2860050_RS00560 or EC2860050_RS00560 or EC2860050_RS01350

25. aldehyde dehydrogenase D glyceraldehyde NAD
   D-Glyceraldehyde + H2O + NAD+ → D-glycerate + 2 H+ + NADH  (cytosol)
   Genes: WP_001712005.1 or WP_000153502.1 or WP_000183978.1 or WP_001497552.1

26. 6-phospho-beta-glucosidase, EC 3.2.1.86
   6-Phospho-beta-D-glucosyl-(1,4)-D-glucose + H2O → D-Glucose 6-phosphate + D-glucose  (cytosol)
   Genes: (WP_000012618.1 or WP_001344773.1 or WP_000643231.1 or EC2860050_RS16290 or WP_000110316.1 or EC2860050_RS20980 or WP_001711893.1 or EC2860050_RS08825) or (WP_000012618.1 or WP_001344773.1 or WP_000643231.1 or EC2860050_RS16290 or WP_001711893.1 or EC2860050_RS08825 or EC2860050_RS20980 or WP_000110316.1)

27. aldose 1-epimerase (glucose), reversible, EC 5.1.3.3
   beta D-glucose ⇌ D-glucose  (cytosol)
   Genes: (WP_001167553.1 or EC2860050_RS03730) or EC2860050_RS03745

28. Hexokinase (D-Glucose:ATP), EC 2.7.1.1, 2.7.1.2
   ATP + D-glucose → ADP + D-Glucose 6-phosphate + H+  (cytosol)
   Genes: WP_000170353.1 or EC2860050_RS13395

29. Enolase, EC 4.2.1.11
   D-Glycerate 2-phosphate ⇌ H2O + Phosphoenolpyruvate  (cytosol)
   Genes: 1116021.3.3078_3.peg

30. Pyruvate Kinase, EC 2.7.1.40
   ADP + H+ + Phosphoenolpyruvate → ATP + Pyruvate  (cytosol)
   Genes: 1116021.3.1925_36.peg or 1116021.3.2115_36.peg

31. L-Lactate Dehydrogenase, EC 1.1.1.27
   L-lactate + NAD+ ⇌ H+ + NADH + Pyruvate  (cytosol)
   Genes: EC2860050_RS20315 or EC2860050_RS20315

32. phosphoenolpyruvate synthase, EC 2.7.9.2
   ATP + H2O + Pyruvate → AMP + 2 H+ + Phosphoenolpyruvate + phosphate  (cytosol)
   Genes: WP_000069375.1 or EC2860050_RS09870

33. fructose-1-phosphate kinase, EC 2.7.1.56
   ATP + D-Fructose 1-phosphate → ADP + D-Fructose 1,6-bisphosphate + H+  (cytosol)
   Genes: ((EC2860050_RS12365 or WP_000091263.1) and unknown gene) or (WP_000053415.1 or EC2860050_RS03735)

34. Glucose-1-phosphatase, irreversible
   D-Glucose 1-phosphate + H2O → D-glucose + phosphate  (cytosol)
   Genes: EC2860050_RS05355

35. glucose-1-phosphate adenylyltransferase, EC 2.7.7.27
   ATP + D-Glucose 1-phosphate + H+ → ADP alpha-D-glucoside(2-) + Diphosphate  (cytosol)
   Genes: (WP_000253975.1 or EC2860050_RS19465) and unknown gene

36. ATPD-glucose 6-phosphotransferase, EC 2.7.1.1
   ATP + beta D-glucose → ADP + beta-D-glucose 6-phosphate + H+  (cytosol)
   Genes: EC2860050_RS13395 or WP_000170353.1

37. 3-Phospho-D-erythronate hydro-lyase
   3-Phospho-D-erythronate ⇌ H2O + Phosphoenol-4-deoxy-3-tetrulosonate  (cytosol)
   Genes: EC2860050_RS12810 or WP_001711970.1

38. Phosphofructokinase, EC 2.7.1.11
   ATP + D-Tagatose 6-phosphate → ADP + H+ + D-Tagatose 1,6-biphosphate  (cytosol)
   Genes: ((WP_000091263.1 or EC2860050_RS12365) and unknown gene) or EC2860050_RS04405 or (EC2860050_RS03735 or WP_000053415.1)

Genes: WP_000012618.1, WP_001344773.1, WP_000643231.1, EC2860050_RS16290, WP_000110316.1, EC2860050_RS20980, EC2860050_RS08825, WP_001711893.1, EC2860050_RS15150, WP_001712194.1, EC2860050_RS22800, EC2860050_RS05180, WP_000775799.1, EC2860050_RS07615, EC2860050_RS08350, EC2860050_RS20195, EC2860050_RS07020, WP_001443420.1, EC2860050_RS01480, WP_000737335.1, WP_001355796.1, EC2860050_RS23985, WP_000153502.1, WP_000183978.1, WP_001497552.1, WP_001712005.1, EC2860050_RS11700, EC2860050_RS11590, 1116021.3.3078_3.peg, 1116021.3.2374_4.peg, 1116021.3.3239_5.peg, 1116021.3.3249_10.peg, 1116021.3.4347_10.peg, 1116021.3.4696_8.peg, EC2860050_RS12365, WP_000091263.1, WP_000053415.1, EC2860050_RS03735, EC2860050_RS05355, EC2860050_RS22555, WP_000790009.1, WP_001167553.1, EC2860050_RS03730, EC2860050_RS03745, 1116021.3.1575_11.peg, WP_000253975.1, EC2860050_RS19465, WP_000170353.1, EC2860050_RS13395, EC2860050_RS20315, EC2860050_RS00555, EC2860050_RS00560, EC2860050_RS01350, EC2860050_RS12810, WP_001711970.1, 1116021.3.1974_23.peg, 1116021.3.856_22.peg, EC2860050_RS04405, 1116021.3.4443_27.peg, 1116021.3.3240_30.peg, 1116021.3.4903_33.peg, 1116021.3.729_33.peg, EC2860050_RS03165, WP_000069375.1, EC2860050_RS09870, 1116021.3.1925_36.peg, 1116021.3.2115_36.peg, 1116021.3.4341_45.peg